Glycolysis / Gluconeogenesis in an organism or community that the file does not name
Subsystem of E. coli iJR904 (bioasp/meneco-pp), a genome-scale metabolic model of an organism or community that the file does not name. It holds 18 reactions.
The model file names no subsystems; reactions are grouped by the subsystem or pathway that their identifiers have in BiGG, VMH, KEGG or MetaCyc, so a group may be only a fragment of its pathway.

- D-Glycerate 2-phosphate <-> Phosphoenolpyruvate + H2O in the cytosol. Enolase (EC 4.2.1.11), no gene assigned.
- ADP C10H12N5O10P2 + H+ + Phosphoenolpyruvate -> Pyruvate + ATP C10H12N5O13P3 in the cytosol. Pyruvate kinase (EC 2.7.1.40), no gene assigned.
- CoA + NAD+ + Pyruvate -> CO2 + Acetyl-CoA + NADH in the cytosol. Pyruvate dehydrogenase (EC 1.2.1, 1.2.1.51, 1.2.4.1), no gene assigned.
- D-Glucose 1-phosphate + H2O -> glc-D + Phosphate in the periplasm. Glucose-1-phosphatase (EC 3.1.3.10), no gene assigned.
- 3-Phospho-D-glycerate + ATP C10H12N5O13P3 <-> ADP C10H12N5O10P2 + 3-Phospho-D-glyceroyl phosphate in the cytosol. Phosphoglycerate kinase (EC 2.7.2.3), no gene assigned.
- Glyceraldehyde 3-phosphate + NAD+ + Phosphate <-> H+ + 3-Phospho-D-glyceroyl phosphate + NADH in the cytosol. Glyceraldehyde-3-phosphate dehydrogenase (EC 1.2.1.12, 1.2.1.59), no gene assigned.
- Dihydroxyacetone phosphate <-> Glyceraldehyde 3-phosphate in the cytosol. Triose-phosphate isomerase (EC 5.3.1.1), no gene assigned.
- D-Fructose 6-phosphate <-> Glyceraldehyde 3-phosphate + Dihydroxyacetone in the cytosol. Fructose 6-phosphate aldolase (EC 4.1.2), no gene assigned.
- D-Fructose 1,6-bisphosphate + H2O -> Phosphate + D-Fructose 6-phosphate in the cytosol. Fructose-bisphosphatase (EC 3.1.3.11), no gene assigned.
- ATP C10H12N5O13P3 + D-Fructose 6-phosphate -> ADP C10H12N5O10P2 + H+ + D-Fructose 1,6-bisphosphate in the cytosol. Phosphofructokinase (EC 2.7.1.11), no gene assigned.
- D-Glucose 6-phosphate <-> D-Fructose 6-phosphate in the cytosol. Glucose-6-phosphate isomerase (EC 5.3.1.9), no gene assigned.
- D-Glucose 6-phosphate + H2O -> Phosphate + glc-D in the cytosol. Glucose-6-phosphate phosphatase (EC 3.1.3.58, 3.1.3.9), no gene assigned.
- ATP C10H12N5O13P3 + glc-D -> ADP C10H12N5O10P2 + H+ + D-Glucose 6-phosphate in the cytosol. Hexokinase (D-glucose:ATP) (EC 2.7.1.1, 2.7.1.2), no gene assigned.
- Glycogen C6H10O5 -> Branching glycogen in the cytosol. 1,4-alpha-glucan branching enzyme (glycogen -> bglycogen) (EC 2.4.1.18), no gene assigned.
- Branching glycogen + Phosphate -> D-Glucose 1-phosphate in the cytosol. Glycogen phosphorylase (EC 2.4.1.1), no gene assigned.
- ATP C10H12N5O13P3 + D-Glucose 1-phosphate + H+ -> ADPglucose C16H23N5O15P2 + Diphosphate in the cytosol. Glucose-1-phosphate adenylyltransferase (EC 2.7.7.27), no gene assigned.
- ADPglucose C16H23N5O15P2 -> Glycogen C6H10O5 + ADP C10H12N5O10P2 + H+ in the cytosol. Glycogen synthase (ADPGlc) (EC 2.4.1.21), no gene assigned.
- Branching glycogen -> Glycogen C6H10O5 in the cytosol. Glycogen debranching enzyme (bglycogen -> glycogen) (EC 2.4.1.18), no gene assigned.